bin39_SPAdes_re-assembly_contigs.fa_assembly.RAST.mdl (vicru93/Community-scale-metabolic-modelling-in-AD): Carotenoid biosynthesis
Organism: an organism or community that the file does not name
3 reactions and 2 genes.
The model file names no subsystems; reactions are grouped by the subsystem or pathway that their identifiers have in BiGG, VMH, KEGG or MetaCyc, so a group may be only a fragment of its pathway.

1. Geranylgeranyl-diphosphate:geranylgeranyl-diphosphate geranylgeranyltransferase (rxn01489_c0), EC 2.5.1.32, 2.5.1.99
   2 Geranylgeranyl diphosphate -> PPi + H+ + Prephytoene diphosphate  (cytosol)
   Genes: bin39_SPAdes_re-assembly_contigs.fa_assembly.RAST.CDS.1695 and bin39_SPAdes_re-assembly_contigs.fa_assembly.RAST.CDS.1695_mRNA

2. prephytoene diphosphate:geranylgeranyl-diphosphate geranylgeranyltransferase (rxn02945_c0), EC 2.5.1.32
   Prephytoene diphosphate -> PPi + H+ + 15-cis-Phytoene  (cytosol)
   Genes: bin39_SPAdes_re-assembly_contigs.fa_assembly.RAST.CDS.1695 and bin39_SPAdes_re-assembly_contigs.fa_assembly.RAST.CDS.1695_mRNA

3. prephytoene diphosphate:geranylgeranyl-diphosphate geranylgeranyltransferase (rxn05031_c0), EC 2.5.1.32
   Prephytoene diphosphate -> PPi + H+ + Phytoene  (cytosol)
   Genes: bin39_SPAdes_re-assembly_contigs.fa_assembly.RAST.CDS.1695 and bin39_SPAdes_re-assembly_contigs.fa_assembly.RAST.CDS.1695_mRNA

Genes: bin39_SPAdes_re-assembly_contigs.fa_assembly.RAST.CDS.1695, bin39_SPAdes_re-assembly_contigs.fa_assembly.RAST.CDS.1695_mRNA